GCF_964251955.1 (pascalaldo/bigg_models_data): Carbohydrate Metabolism
Organism: an organism or community that the file does not name
8 reactions and 9 genes.
The model file names no subsystems; reactions are grouped by the subsystem or pathway that their identifiers have in BiGG, VMH, KEGG or MetaCyc, so a group may be only a fragment of its pathway.

1. 6-phospho-beta-galactosidase
   H2O + Lactose-6-phosphate <-> D-Galactose 6-phosphate + Beta-D-Glucose  (cytosol)
   Genes: CLOINNGCF_964251955_18535

2. Arbutin 6-phosphate glucohydrolase
   Arbutin 6-phosphate + H2O -> Beta D glucose 6 phosphate + Hydroquinone  (cytosol)
   Genes: CLOINNGCF_964251955_03615

3. Arabino-3-hexulose-6-P Isomerase
   D-Fructose 6-phosphate -> Arabino-3-hexulose-6-P  (cytosol)
   Genes: CLOINNGCF_964251955_16255

4. Ribulose-5-P Synthetase
   Arabino-3-hexulose-6-P -> Formaldehyde + D-Ribulose 5-phosphate  (cytosol)
   Genes: CLOINNGCF_964251955_10400

5. N-acetyl-D-mannosamine kinase
   N-Acetyl-D-mannosamine + ATP -> N-Acetyl-D-mannosamine 6-phosphate + ADP + H+  (cytosol)
   Genes: CLOINNGCF_964251955_15655

6. Aldose 1-epimerase, EC 5.1.3.3
   Alpha D-glucose <-> D-Glucose  (cytosol)
   Genes: CLOINNGCF_964251955_16545

7. Phosphoglycolate phosphatase
   2-Phosphoglycolate + H2O -> Glycolate + Phosphate  (cytosol)
   Genes: CLOINNGCF_964251955_05285 or CLOINNGCF_964251955_17825

8. Ribokinase reversible
   ATP + D-Ribose -> ADP + Alpha-D-Ribose 5-phosphate + H+  (cytosol)
   Genes: CLOINNGCF_964251955_03415